Valine, leucine and isoleucine biosynthesis in [Eubacterium] sp. CAG:251 / [Clostridium] sp. A254.MGS-251 (metagenomic species pangenome msp_0277)
Subsystem of Gut microbiome atlas model msp_0277, a genome-scale metabolic model of [Eubacterium] sp. CAG:251 / [Clostridium] sp. A254.MGS-251 (metagenomic species pangenome msp_0277). It holds 12 reactions.
The model file names no subsystems; reactions are grouped by the subsystem or pathway that their identifiers have in BiGG, VMH, KEGG or MetaCyc, so a group may be only a fragment of its pathway.

reaction | equation | compartment | EC | gene rule | PMID
rxn00735 | NADH + CO2 + 2-Oxobutyrate <=> NAD + D-erythro-3-Methylmalate | cytosol | 1.1.1.85 | - | -
rxn02751 | H2O + Citraconate <=> D-erythro-3-Methylmalate | cytosol | - | - | -
3-Carboxy-3-hydroxy-4-methylpentanoate 3-methyl-2-oxobutanoate-lyase | H2O + Acetyl-CoA + 3-Methyl-2-oxobutanoate => CoA + H+ + 2-Isopropylmalate | cytosol | 2.3.3.13, 4.1.3.12 | - | -
2-Isopropylmalate hydro-lyase | 2-Isopropylmalate <=> H2O + 2-Isopropylmaleate | cytosol | 4.2.1.33 | - | -
3-Isopropylmalate hydro-lyase | 3-Isopropylmalate <=> H2O + 2-Isopropylmaleate | cytosol | 4.2.1.33 | - | -
(R)-2-Methylmalate hydro-lyase | D-Citramalate <=> H2O + Citraconate | cytosol | 4.2.1.35 | - | -
3-Isopropylmalate:NAD+ oxidoreductase | NAD + 3-Isopropylmalate <=> NADH + H+ + 2-isopropyl-3-oxosuccinate | cytosol | 1.1.1.85 | - | -
(R)-2,3-Dihydroxy-3-methylbutanoate:NADP+ oxidoreductase | NADPH + H+ + 2-Oxo-3-hydroxyisovalerate => NADP + 2,3-Dihydroxy-isovalerate | cytosol | 1.1.1.86 | - | -
2-aceto-2-hydroxybutanoate synthase | Pyruvate + H+ + 2-Oxobutyrate => CO2 + 2-Aceto-2-hydroxybutanoate | cytosol | 4.1.3.18 | - | -
(S)-2-Aceto-2-hydroxybutanoate:NADP+ oxidoreductase (isomerizing) | 2-Aceto-2-hydroxybutanoate <=> (R)-3-Hydroxy-3-methyl-2-oxopentanoate | cytosol | 1.1.1.86, 5.4.99.3 | - | -
(R)-2,3-Dihydroxy-3-methylpentanoate:NADP+ oxidoreductase | NADPH + H+ + (R)-3-Hydroxy-3-methyl-2-oxopentanoate => NADP + 2,3-Dihydroxy-3-methylvalerate | cytosol | 1.1.1.86 | - | -
(R)-2,3-Dihydroxy-3-methylpentanoate hydro-lyase | 2,3-Dihydroxy-3-methylvalerate => H2O + 3MOP | cytosol | 4.2.1.9 | - | -